Path2Models BMID000000141747: C5-Branched dibasic acid metabolism
Organism: Prochlorococcus marinus (strain MIT 9301)
4 reactions and 5 genes.
The model assigns no subsystems; reactions are grouped by the KEGG pathway of their KEGG reaction, so a group may be only a fragment of its pathway. Arrows are two-way because the pipeline did not curate directions.

- H2O + citraconate(2-) ⇌ D-erythro-3-methylmalate(2-) in the intracellular. R03898 (EC 4.2.1.35), encoded by P9301_02781 or P9301_02791.
- NADH(2-) + CO(2) + 2-oxobutanoate ⇌ D-erythro-3-methylmalate(2-) + NAD(+) in the intracellular. (2R,3S)-3-methylmalate:NAD+ oxidoreductase (EC 1.1.1.85, 1.1.1.n5), encoded by P9301_08471.
- H2O + citraconate(2-) ⇌ D-citramalate(2-) in the intracellular. (R)-2-Methylmalate hydro-lyase (EC 4.2.1.35), encoded by P9301_02781 or P9301_02791.
- H(+) + 2 pyruvate ⇌ CO(2) + 2-acetyllactate in the intracellular. pyruvate:pyruvate acetaldehydetransferase (decarboxylating) (EC 2.2.1.6, 4.1.3.18), encoded by P9301_05521 or P9301_13461.